Thiamine metabolism in Thermoproteus tenax (strain ATCC 35583 / NBRC 100435 / JCM 9277 / Kra 1)
Subsystem of Path2Models BMID000000140664, a genome-scale metabolic model of Thermoproteus tenax (strain ATCC 35583 / NBRC 100435 / JCM 9277 / Kra 1). It holds 9 reactions and 8 genes.
The model assigns no subsystems; reactions are grouped by the KEGG pathway of their KEGG reaction, so a group may be only a fragment of its pathway. Arrows are two-way because the pipeline did not curate directions.

1. Thiamin hydrolase (MNXR59331_i), EC 3.5.99.2
   H2O + Thiamine <-> H(+) + 4-amino-5-hydroxymethyl-2-methylpyrimidine + 5-(2-hydroxyethyl)-4-methylthiazole  (intracellular)
   Genes: tenA [TTX_0325]

2. R03472 (MNXR15334_i)
   4-amino-5-hydroxymethyl-2-methylpyrimidine <-> 5-amino-1-(5-phosphonato-D-ribosyl)imidazol-3-ium  (intracellular)
   Genes: thiC [TTX_0287]

3. ATP:4-amino-5-hydroxymethyl-2-methylpyrimidine 5-phosphotransferase (MNXR2985_i), EC 2.7.1.49
   H(+) + ADP + 4-amino-2-methyl-5-phosphonatomethylpyrimidine(2-) <-> ATP + 4-amino-5-hydroxymethyl-2-methylpyrimidine  (intracellular)
   Genes: TTX_RS04145 [TTX_0857] or MetaCyc_GJSY_847_MONOMER

4. ATP:4-methyl-5-(2-hydroxyethyl)-thiazole 2-phosphotransferase (MNXR2946_i), EC 2.7.1.50
   H(+) + ADP + 4-methyl-5-(2-phosphonatooxyethyl)thiazole(2-) <-> ATP + 5-(2-hydroxyethyl)-4-methylthiazole  (intracellular)
   Genes: MetaCyc_GJSY_847_MONOMER

5. R07461 (MNXR17315_i)
   [Enzyme]-S-sulfanylcysteine + C15813 <-> C15814  (intracellular)
   Genes: thiI [TTX_0620]

6. ATP:4-amino-2-methyl-5-phosphomethylpyrimidine phosphotransferase (MNXR55840_i), EC 2.7.4.7
   2-Methyl-4-amino-5-hydroxymethylpyrimidine diphosphate + ADP <-> ATP + 4-amino-2-methyl-5-phosphonatomethylpyrimidine(2-)  (intracellular)
   Genes: TTX_RS04145 [TTX_0857] or MetaCyc_GJSY_847_MONOMER

7. 2-methyl-4-amino-5-hydroxymethylpyrimidine-diphosphate:4-methyl-5-(2-phosphoethyl)-thiazole 2-methyl-4-aminopyridine-5-methenyltransferase (MNXR55960_i), EC 2.5.1.3
   H(+) + 2-Methyl-4-amino-5-hydroxymethylpyrimidine diphosphate + 4-methyl-5-(2-phosphonatooxyethyl)thiazole(2-) <-> diphosphate(3-) + thiamine(1+) monophosphate(2-)  (intracellular)
   Genes: MetaCyc_GJSY_847_MONOMER

8. Thiamin diphosphate phosphohydrolase (MNXR55934_i), EC 3.6.1.15
   H2O + Thiamine diphosphate <-> H(+) + thiamine(1+) monophosphate(2-) + phosphate  (intracellular)
   Genes: TTX_RS09025 [TTX_1870] or TTX_RS09880 [TTX_2042]

9. ATP:thiamin-phosphate phosphotransferase (MNXR55959_i), EC 2.7.4.16
   ATP + thiamine(1+) monophosphate(2-) <-> ADP + Thiamine diphosphate  (intracellular)
   Genes: TTX_RS09880 [TTX_2042] or TTX_RS09025 [TTX_1870] or MetaCyc_GJSY_2027_MONOMER